KBase model GCF_000023885.1, a genome-scale metabolic model of Slackia heliotrinireducens DSM 20476: subsystems with one or two reactions
The model file names no subsystems; reactions are grouped by the subsystem or pathway that their identifiers have in BiGG, VMH, KEGG or MetaCyc, so a group may be only a fragment of its pathway.

Pentose and glucuronate interconversions
1. Xylitol:NAD+ 2-oxidoreductase (D-xylulose-forming) (rxn01385_c0), EC 1.1.1.9
   NAD + Xylitol ⇌ NADH + H+ + D-Lyxulose  (cytosol)
   Genes: SHEL_RS07165

Alternate Carbon Metabolism
1. Lactose galactohydrolase (rxn00816_c0), EC 3.2.1.108, 3.2.1.23
   H2O + LACT ⇌ D-Glucose + Galactose  (cytosol)
   Genes: SHEL_RS10945
2. Amylomaltase (maltohexaose) (rxn08129_c0), EC 2.4.1.25
   Maltose + Maltohexaose ⇌ D-Glucose + Maltoheptaose  (cytosol)
   Genes: SHEL_RS14440

(aminomethyl)phosphonate degradation
1. diphosphate phosphohydrolase (rxn00001_c0), EC 3.6.1.1
   H2O + PPi → 2 Phosphate + H+  (cytosol)
   Genes: SHEL_RS07970

Cysteine Metabolism
1. O3-acetyl-L-serine:thiosulfate 2-amino-2-carboxyethyltransferase (reducing, L-cysteine-forming) (rxn05733_c0), EC 2.5.1.47, 2.5.1.49
   H2S2O3 + O-Acetyl-L-serine + trdrd → Acetate + H+ + Sulfite + L-Cysteine + trdox  (cytosol)
   Genes: SHEL_RS11130 and SHEL_RS02340

Valine, leucine and isoleucine biosynthesis
1. acetyl-CoA:3-methyl-2-oxobutanoate C-acetyltransferase (thioester-hydrolysing, carboxymethyl-forming) (rxn00902_c0), EC 2.3.3.13, 4.1.3.12
   H2O + Acetyl-CoA + 3-Methyl-2-oxobutanoate → CoA + H+ + 2-Isopropylmalate  (cytosol)
   Genes: SHEL_RS08395
2. (R)-2,3-Dihydroxy-3-methylpentanoate hydro-lyase (rxn03437_c0), EC 4.2.1.9
   2,3-Dihydroxy-3-methylvalerate → H2O + 3MOP  (cytosol)

Taurine and hypotaurine metabolism
1. ATP:acetate phosphotransferase (rxn00225_c0), EC 2.7.2.1, 2.7.2.15
   ATP + Acetate ⇌ ADP + Acetylphosphate  (cytosol)
   Genes: SHEL_RS12360 and SHEL_RS05995
2. acetyl-CoA:phosphate acetyltransferase (rxn00173_c0), EC 2.3.1.8
   Phosphate + Acetyl-CoA ⇌ CoA + Acetylphosphate  (cytosol)
   Genes: SHEL_RS05500 and SHEL_RS06010

Transport, Vacuolar
1. H2Ot5 (rxn05319_c0)
   H2O [cytosol] → H2O [extracellular space]
2. GLUt2 (rxn05297_c0)
   L-Glutamate [extracellular space] + H+ [extracellular space] ⇌ L-Glutamate [cytosol] + H+ [cytosol]
   Genes: SHEL_RS05795

Purine and Pyrimidine Biosynthesis
1. dihydroorotic acid (menaquinone-8) (rxn08336_c0), EC 1.3.3.1
   S-Dihydroorotate + Menaquinone 8 → Orotate + Menaquinol 8  (cytosol)
   Genes: SHEL_RS05830 and SHEL_RS05825

Fatty Acid Degradation
1. (S)-3-Hydroxybutanoyl-CoA:NAD+ oxidoreductase (rxn01451_c0), EC 1.1.1.211, 1.1.1.35
   NAD + (S)-3-Hydroxybutyryl-CoA ⇌ NADH + H+ + Acetoacetyl-CoA  (cytosol)
   Genes: SHEL_RS01295

Fructose and mannose metabolism
1. ATP:D-fructose-1-phosphate 6-phosphotransferase (rxn01492_c0), EC 2.7.1.56
   ATP + D-fructose-1-phosphate ⇌ ADP + H+ + D-fructose-1,6-bisphosphate  (cytosol)
   Genes: SHEL_RS06515

Teichoic acid biosynthesis
1. trans-hexaprenyltranstransferase (rxn03891_c0), EC 2.5.1.-, 2.5.1.30
   Isopentenyldiphosphate + all-trans-Hexaprenyl diphosphate → PPi + H+ + all-trans-Heptaprenyl diphosphate  (cytosol)
   Genes: SHEL_RS10435

superpathway of phospholipid biosynthesis I (bacteria)
1. acyl-CoA:sn-glycerol-3-phosphate 1-O-acyltransferase (rxn10204_c0), EC 2.3.1.15
   Glycerol-3-phosphate + strcoa → CoA + 1-octadecanoyl-sn-glycerol 3-phosphate  (cytosol)
   Genes: SHEL_RS04755 and SHEL_RS04930

Peptidoglycan Metabolism
1. Undecaprenyl-diphospho-N-acetylmuramoyl-(N-acetylglucosamine)- (rxn03406_c0), EC 6.3.1.2
   ATP + NH3 + Undecaprenyl-diphospho-N-acetylmuramoyl-(N-acetylglucosamine)-L-alanyl-D-glutamyl-L-lysyl-D-alanyl-D-alanine → ADP + Phosphate + H+ + Undecaprenyl-diphospho-N-acetylmuramoyl-(N-acetylglucosamine)-L-alanyl-D-glutaminyl-L-lysyl-D-alanyl-D-alanine  (cytosol)
   Genes: SHEL_RS09745

Lipoic acid metabolism
1. ATP:lipoate adenylyltransferase (rxn07584_c0), EC 2.7.7.63
   ATP + Lipoate ⇌ PPi + Lipoyl-AMP  (cytosol)
   Genes: SHEL_RS06775

superpathway of chorismate metabolism
1. GTP 7,8-8,9-dihydrolase (rxn00299_c0), EC 3.5.4.16
   H2O + GTP → Formate + H+ + 7,8-Dihydroneopterin 3'-triphosphate  (cytosol)
   Genes: SHEL_RS12230 and SHEL_RS10250
2. 1,4-dihydroxy-2-naphthoate octaprenyltransferase (rxn08333_c0), EC 2.5.1.74
   1-4-Dihydroxy-2-naphthoate + Farnesylfarnesylgeraniol → CO2 + PPi + 2-Demethylmenaquinol 8  (cytosol)

Lysine degradation
1. 6-Amino-2-oxohexanoate cyclation (rxn02916_c0)
   2-Oxo-6-aminocaproate → H2O + H+ + delta1-Piperideine-2-carboxylate  (cytosol)
2. Butanoyl-CoA:(acceptor) 2,3-oxidoreductase (rxn00868_c0), EC 1.3.1.44, 1.3.8.1
   NADH + H+ + Crotonyl-CoA → NAD + Butyryl-CoA  (cytosol)
   Genes: SHEL_RS01305 and SHEL_RS04545

Nitrogen metabolism
1. carbonate hydro-lyase (carbon-dioxide-forming) (rxn00102_c0), EC 4.2.1.1
   H+ + H2CO3 ⇌ H2O + CO2  (cytosol)
   Genes: SHEL_RS14245
2. ammonia:ferricytochrome-c oxidoreductase (rxn03978_c0), EC 1.7.2.2
   2 H2O + NH3 + 6 Cytochrome c3+ ⇌ 8 H+ + Nitrite + 6 Cytochrome c2+  (cytosol)
   Genes: SHEL_RS03960 and SHEL_RS00235

Citric Acid Cycle
1. fumarate reductase (rxn08527_c0), EC 1.3.99.1
   Fumarate + Menaquinol 8 ⇌ Succinate + Menaquinone 8  (cytosol)
   Genes: (SHEL_RS13265 and SHEL_RS01895) or (SHEL_RS13000 and SHEL_RS06800 and SHEL_RS01235 and SHEL_RS12170 and SHEL_RS02055 and SHEL_RS11105 and SHEL_RS01540 and SHEL_RS11375 and SHEL_RS13290 and SHEL_RS06225 and SHEL_RS03555 and SHEL_RS01815 and SHEL_RS10430) or (SHEL_RS13260 and SHEL_RS13265 and SHEL_RS01895 and SHEL_RS01900)
2. fumarate reductase (rxn08528_c0), EC 1.3.99.1
   Fumarate + 2-Demethylmenaquinol 8 ⇌ Succinate + 2-Demethylmenaquinone 8  (cytosol)
   Genes: (SHEL_RS13265 and SHEL_RS01895) or (SHEL_RS13000 and SHEL_RS06800 and SHEL_RS01235 and SHEL_RS12170 and SHEL_RS02055 and SHEL_RS11105 and SHEL_RS01540 and SHEL_RS11375 and SHEL_RS13290 and SHEL_RS06225 and SHEL_RS03555 and SHEL_RS01815 and SHEL_RS10430) or (SHEL_RS13260 and SHEL_RS13265 and SHEL_RS01895 and SHEL_RS01900)

rubber biosynthesis
1. Farnesyl diphosphate:Isopentenyl diphosphate farnesyl cistransferase (rxn03843_c0), EC 2.5.1.-
   Isopentenyldiphosphate + Farnesyldiphosphate → PPi + H+ + trans,trans,cis-Geranylgeranyl diphosphate  (cytosol)
   Genes: SHEL_RS11585

Butanoate metabolism
1. rxn02527 (rxn02527_c0), EC 1.1.1.-
   NADH + H+ + Butanal ⇌ NAD + n-Butanol  (cytosol)
   Genes: SHEL_RS03615
2. Acetoacetate:CoA ligase (AMP-forming) (rxn00988_c0), EC 6.2.1.16
   ATP + CoA + Acetoacetate → PPi + AMP + H+ + Acetoacetyl-CoA  (cytosol)
   Genes: SHEL_RS11690 and SHEL_RS08415 and SHEL_RS04560 and SHEL_RS11090 and SHEL_RS08390

Phenylalanine metabolism
1. (S)-3-hydroxyacyl-CoA:NAD+ oxidoreductase (rxn04750_c0), EC 1.1.1.157, 1.1.1.35
   NAD + 4 H+ + (3S)-3-Hydroxyadipyl-CoA ⇌ NADH + 3-Oxoadipyl-CoA  (cytosol)
   Genes: SHEL_RS01295
2. L-Phenylalanine:2-oxoglutarate aminotransferase (rxn00493_c0), EC 2.6.1.1, 2.6.1.5, 2.6.1.57
   2-Oxoglutarate + L-Phenylalanine ⇌ L-Glutamate + Phenylpyruvate  (cytosol)
   Genes: (SHEL_RS00915 and SHEL_RS13380) or (SHEL_RS02605 and SHEL_RS07485)

ATP biosynthesis
1. F(1)-ATPase (rxn10042_c0), EC 3.6.3.14, 7.1.2.2
   ADP [cytosol] + Phosphate [cytosol] + 4 H+ [extracellular space] ⇌ H2O [cytosol] + ATP [cytosol] + 3 H+ [cytosol]
   Genes: SHEL_RS10490 and SHEL_RS10500 and SHEL_RS10505 and SHEL_RS10485 and SHEL_RS10495

adenosylcobalamin biosynthesis II (aerobic)
1. S-adenosyl-L-methionine:uroporphyrinogen-III C-methyltransferase (rxn05005_c0), EC 2.1.1.107
   S-Adenosyl-L-methionine + UroporphyrinogenIII ⇌ S-Adenosyl-homocysteine + H+ + Precorrin 1  (cytosol)
   Genes: SHEL_RS05700
2. S-adenosyl-L-methionine:precorrin-1 C-methyltransferase (rxn05006_c0), EC 2.1.1.107
   S-Adenosyl-L-methionine + Precorrin 1 ⇌ S-Adenosyl-homocysteine + Precorrin 2  (cytosol)
   Genes: SHEL_RS05700

D-Alanine metabolism
1. alanine racemase (rxn00283_c0), EC 5.1.1.1
   L-Alanine ⇌ D-Alanine  (cytosol)
   Genes: SHEL_RS03760
2. D-AlanineD-Alanine ligase (ADP-forming) (rxn00851_c0), EC 6.3.2.4
   ATP + 2 D-Alanine → ADP + Phosphate + H+ + Ala-Ala  (cytosol)

aerobic respiration I (cytochrome c)
1. dihydronicotinamide adenine dinucleotide-coenzyme Q reductase (rxn08975_c0), EC 1.6.5.2, 1.6.5.3, 1.6.5.9
   NADH + H+ + Ubiquinone-8 → NAD + Ubiquinol-8  (cytosol)
   Genes: SHEL_RS08095
2. fumarate reductase complex (i.e. FRD, involved in anaerobic respiration, repressed in aerobic respiration) (rxn09272_c0), EC 1.3.5.1, 1.3.99.1
   Succinate + Ubiquinone-8 ⇌ Fumarate + Ubiquinol-8  (cytosol)
   Genes: (SHEL_RS13265 and SHEL_RS01895) or (SHEL_RS13000 and SHEL_RS06800 and SHEL_RS01235 and SHEL_RS12170 and SHEL_RS11375 and SHEL_RS01540 and SHEL_RS11105 and SHEL_RS02055 and SHEL_RS13290 and SHEL_RS06225 and SHEL_RS03555 and SHEL_RS01815 and SHEL_RS10430) or (SHEL_RS13260 and SHEL_RS13265 and SHEL_RS01895 and SHEL_RS01900)

ophiobolin F biosynthesis
1. geranylgeranyl-diphosphate:isopentenyl-diphosphate transtransferase (rxn05287_c0), EC 2.5.1.81
   Isopentenyldiphosphate + Geranylgeranyl diphosphate → PPi + H+ + pendp  (cytosol)
   Genes: SHEL_RS10435

enterobacterial common antigen biosynthesis
1. UDP-N-acetyl-D-glucosamine:undecaprenyl-phosphate N-acetyl-D-glucosamine phosphotransferase (rxn08040_c0), EC 2.7.8.33
   UDP-N-acetylglucosamine + Undecaprenylphosphate ⇌ UMP + Undecaprenyl diphospho N-acetyl-glucosamine  (cytosol)
   Genes: SHEL_RS07185

Quinone Biosynthesis
1. PPTT (rxn03892_c0), EC 2.5.1.-, 2.5.1.33
   Isopentenyldiphosphate + pendp → PPi + H+ + all-trans-Hexaprenyl diphosphate  (cytosol)
   Genes: SHEL_RS10435

Selenocompound metabolism
1. ATP:selenide, water phosphotransferase (rxn02569_c0), EC 2.7.9.3
   H2O + ATP + Selenide ⇌ Phosphate + AMP + 2 H+ + Selenophosphate  (cytosol)
   Genes: SHEL_RS12470

Carbon fixation in photosynthetic organisms
1. D-Fructose 6-phosphate:D-glyceraldehyde-3-phosphate glycolaldehyde transferase (rxn00785_c0), EC 2.2.1.1
   D-fructose-6-phosphate + Glyceraldehyde3-phosphate ⇌ D-Xylulose5-phosphate + D-Erythrose4-phosphate  (cytosol)
   Genes: SHEL_RS04425 or SHEL_RS04420

long-chain fatty acid activation
1. acyl-coenzyme A ligase (rxn09449_c0), EC 6.2.1.3
   ATP + CoA + ocdca → PPi + AMP + H+ + strcoa  (cytosol)
   Genes: SHEL_RS11690 and SHEL_RS08415 and SHEL_RS04560 and SHEL_RS11090 and SHEL_RS08390
2. acyl-coenzyme A ligase (rxn05736_c0), EC 6.2.1.3
   ATP + CoA + Myristic acid → PPi + AMP + H+ + Myristoyl-CoA  (cytosol)
   Genes: SHEL_RS11690 and SHEL_RS08415 and SHEL_RS04560 and SHEL_RS11090 and SHEL_RS08390

Valine, leucine, and isoleucine metabolism
1. 3-Hydroxy-2-methylpropanoate:NAD+ oxidoreductase (rxn01480_c0), EC 1.1.1.31
   NAD + 3-Hydroxyisobutyrate ⇌ NADH + H+ + 3-Oxo-2-methylpropanoate  (cytosol)
   Genes: SHEL_RS01295
2. 3-isopropylmalate dehydrogenase (rxn13022_c0)
   NAD + 2-Isopropylmalate → NADH + CO2 + 4MOP  (cytosol)

Central Metabolism
1. 2-oxoglutarate synthase (rev) (rxn05939_c0), EC 1.2.7.3
   CO2 + H+ + Succinyl-CoA + Reducedferredoxin ⇌ CoA + 2-Oxoglutarate + Oxidizedferredoxin  (cytosol)
   Genes: SHEL_RS08610 or SHEL_RS08620 or SHEL_RS08605

Carbon fixation pathways in prokaryotes
1. Succinate:(acceptor) oxidoreductase (rxn00288_c0), EC 1.3.99.1
   Fumarate + FADH2 → FAD + Succinate + H+  (cytosol)
   Genes: (SHEL_RS13260 and SHEL_RS13265 and SHEL_RS01895 and SHEL_RS01900) or (SHEL_RS13000 and SHEL_RS06800 and SHEL_RS01235 and SHEL_RS12170 and SHEL_RS02055 and SHEL_RS11105 and SHEL_RS11375 and SHEL_RS01540 and SHEL_RS13290 and SHEL_RS06225 and SHEL_RS03555 and SHEL_RS01815 and SHEL_RS10430)

Channel-type facilitator
1. potassium transport out via proton antiport (rxn05596_c0), EC 2.A.37.-.-
   H+ [extracellular space] + K+ [cytosol] ⇌ H+ [cytosol] + K+ [extracellular space]
   Genes: SHEL_RS00690 or (SHEL_RS00145 and SHEL_RS02005 and SHEL_RS00150)

Nucleotide Metabolism
1. adenylate kinase (Inorganic triphosphate) (rxn10052_c0)
   AMP + Triphosphate ⇌ ADP + PPi  (cytosol)
   Genes: SHEL_RS11405

arsenic detoxification (mammals)
1. arsenite transporter via uniport (rxn05507_c0)
   Arsenite [cytosol] ⇌ Arsenite [extracellular space]
   Genes: SHEL_RS12980

superpathway of histidine, purine, and pyrimidine biosynthesis
1. (S)-dihydroorotate:quinone oxidoreductase (rxn08335_c0), EC 1.3.3.1, 1.3.5.2
   S-Dihydroorotate + Ubiquinone-8 → Orotate + Ubiquinol-8  (cytosol)
   Genes: SHEL_RS05830 and SHEL_RS05825

Transport, Outer Membrane Porin
1. Potassium uptake (rxn05206_c0), EC 1.A.1.-.-
   K+ [extracellular space] ⇌ K+ [cytosol]
   Genes: SHEL_RS09800

Fatty acid activation
1. fatty-acid--CoA ligase (octadecenoate) (rxn09448_c0)
   ATP + CoA + octadecenoate → PPi + AMP + Octadecenoyl-CoA  (cytosol)
   Genes: SHEL_RS11690 and SHEL_RS08415 and SHEL_RS04560 and SHEL_RS11090 and SHEL_RS08390

L-lysine biosynthesis I
1. L-Aspartate-4-semialdehyde hydro-lyase (adding pyruvate and cyclizing) (rxn01644_c0), EC 4.2.1.52
   Pyruvate + L-Aspartate4-semialdehyde → 2 H2O + H+ + Dihydrodipicolinate  (cytosol)

Toluene degradation
1. 4-Hydroxybenzaldehyde:NADP+ oxidoreductase (rxn00958_c0), EC 1.2.1.7
   H2O + NADP + p-Hydroxybenzaldehyde → NADPH + 2 H+ + 4-Hydroxybenzoate  (cytosol)

L-leucine degradation I
1. 4-methyl-2-oxopentanoate:NAD+ oxidoreductase (CoA-mehtylpropanoylating) (rxn01207_c0), EC 1.2.1.25
   NAD + CoA + 4MOP → NADH + CO2 + Isovaleryl-CoA  (cytosol)

Fatty acid synthesis
1. Fatty acid biosynthesis (n-C18:0) (rxn10954_c0)
   16 NADPH + 15 H+ + Acetoacetyl-ACP + 7 Malonyl-acyl-carrierprotein- → 8 H2O + 16 NADP + 7 CO2 + 7 ACP + Octadecanoyl-ACP  (cytosol)

Threonine and Lysine Metabolism
1. diaminopimelate dehydrogenase (rxn10484_c0)
   NADPH + NH3 + 2 H+ + tetrahydrodipicolinate → NADP + meso-2,6-Diaminopimelate  (cytosol)

superpathway of branched chain amino acid biosynthesis
1. ketol-acid reductoisomerase (2-Acetolactate) (rxn08764_c0), EC 1.1.1.86
   NADPH + H+ + 2-Aceto-2-hydroxybutanoate → NADP + 2,3-Dihydroxy-3-methylvalerate  (cytosol)

trehalose biosynthesis I
1. UDPglucose:D-glucose-6-phosphate 1-alpha-D-glucosyltransferase (rxn00605_c0), EC 2.4.1.15
   UDP + Trehalose 6-phosphate → UDP-glucose + D-glucose-6-phosphate  (cytosol)

poly(ribitol phosphate) wall teichoic acid biosynthesis I (B. subtilis)
1. UDP-N-acetyl-D-mannosamine:N-acetyl-beta-D-glucosaminyldiphosphoundecaprenol beta-1,4-N-acetylmannosaminyltransferase (rxn03852_c0), EC 2.4.1.187
   UDP-N-acetyl-D-mannosamine + Undecaprenyl diphospho N-acetyl-glucosamine → UDP + N-Acetyl-beta-D-mannosaminyl-1,4-N-acetyl-D- glucosaminyldiphosphoundecaprenol  (cytosol)